A KEGG organism pathway
Organism: Wolbachia endosymbiont of Onchocerca ochengi (Prokaryotes > Bacteria > Alphaproteobacteria > Wolbachia) (part 2 of 3)
The steps and any description are KEGG's general ones. This genome's genes are matched to them by orthology.

Reaction sequence 14 (genes listed for only part of it):
8. D-Erythrose 4-phosphate + Glycerone phosphate <=> Sedoheptulose 1,7-bisphosphate. Sedoheptulose 1,7-bisphosphate <=> Glycerone phosphate + D-Erythrose 4-phosphate (R01829, EC 4.1.2.13). Catalysed by fructose-bisphosphate aldolase, class I: wOo_05050.
9. From the product of step 7: D-Erythrose 4-phosphate + D-Fructose 6-phosphate <=> Sedoheptulose 7-phosphate + D-Glyceraldehyde 3-phosphate. Sedoheptulose 7-phosphate + D-Glyceraldehyde 3-phosphate <=> D-Erythrose 4-phosphate + D-Fructose 6-phosphate (R08575, EC 2.2.1.2). Catalysed by transaldolase: wOo_00830.
10. From the product of step 8: Sedoheptulose 1,7-bisphosphate <=> Sedoheptulose 7-phosphate. Reaction R01845. No gene is listed for this step.
11. Sedoheptulose 7-phosphate + D-Glyceraldehyde 3-phosphate <=> D-Ribose 5-phosphate + D-Xylulose 5-phosphate (R01641, EC 2.2.1.1). Catalysed by transketolase: wOo_07060.
12. D-Ribose 5-phosphate <=> D-Ribulose 5-phosphate. Reaction R01056. No gene is listed for this step.
13. From the product of step 11: D-Xylulose 5-phosphate <=> D-Ribulose 5-phosphate. D-Ribulose 5-phosphate <=> D-Xylulose 5-phosphate (R01529, EC 5.1.3.1). Catalysed by ribulose-phosphate 3-epimerase: wOo_07810.
14. D-Ribulose 5-phosphate <=> D-Ribulose 1,5-bisphosphate. Reaction R01523. No gene is listed for this step.

Reaction sequence 15 (genes listed for only part of it):
1. L-Aspartate <=> 4-Phospho-L-aspartate. ATP + L-Aspartate <=> ADP + 4-Phospho-L-aspartate (R00480, EC 2.7.2.4). Catalysed by aspartate kinase: wOo_07600.
2. 4-Phospho-L-aspartate <=> L-Aspartate 4-semialdehyde. L-Aspartate 4-semialdehyde + Orthophosphate + NADP+ <=> 4-Phospho-L-aspartate + NADPH + H+ (R02291, EC 1.2.1.11). Catalysed by aspartate-semialdehyde dehydrogenase: wOo_03500.
3. L-Aspartate 4-semialdehyde <=> (2S,4S)-4-Hydroxy-2,3,4,5-tetrahydrodipicolinate. L-Aspartate 4-semialdehyde + Pyruvate <=> (2S,4S)-4-Hydroxy-2,3,4,5-tetrahydrodipicolinate + H2O (R10147, EC 4.3.3.7). Catalysed by 4-hydroxy-tetrahydrodipicolinate synthase: wOo_08350.
4. (2S,4S)-4-Hydroxy-2,3,4,5-tetrahydrodipicolinate <=> 2,3,4,5-Tetrahydrodipicolinate. 2,3,4,5-Tetrahydrodipicolinate + NAD+ + H2O <=> (2S,4S)-4-Hydroxy-2,3,4,5-tetrahydrodipicolinate + NADH + H+ (R04198, EC 1.17.1.8). Catalysed by 4-hydroxy-tetrahydrodipicolinate reductase: wOo_08720. Alternatively: 2,3,4,5-Tetrahydrodipicolinate + NADP+ + H2O <=> (2S,4S)-4-Hydroxy-2,3,4,5-tetrahydrodipicolinate + NADPH + H+ (R04199, EC 1.17.1.8). Catalysed by 4-hydroxy-tetrahydrodipicolinate reductase: wOo_08720.
5. 2,3,4,5-Tetrahydrodipicolinate <=> N-Succinyl-2-L-amino-6-oxoheptanedioate. Succinyl-CoA + 2,3,4,5-Tetrahydrodipicolinate + H2O <=> CoA + N-Succinyl-2-L-amino-6-oxoheptanedioate (R04365, EC 2.3.1.117). Catalysed by 2,3,4,5-tetrahydropyridine-2,6-dicarboxylate N-succinyltransferase: wOo_00610.
6. N-Succinyl-2-L-amino-6-oxoheptanedioate <=> N-Succinyl-LL-2,6-diaminoheptanedioate. Reaction R04475. No gene is listed for this step.
7. N-Succinyl-LL-2,6-diaminoheptanedioate <=> LL-2,6-Diaminoheptanedioate. N-Succinyl-LL-2,6-diaminoheptanedioate + H2O <=> Succinate + LL-2,6-Diaminoheptanedioate (R02734, EC 3.5.1.18). Catalysed by succinyl-diaminopimelate desuccinylase: wOo_10750.
8. LL-2,6-Diaminoheptanedioate <=> meso-2,6-Diaminoheptanedioate (R02735, EC 5.1.1.7). Catalysed by diaminopimelate epimerase: wOo_09260.
9. meso-2,6-Diaminoheptanedioate <=> L-Lysine. Reaction R00451. No gene is listed for this step.

Reaction sequence 16 (genes listed for only part of it):
1. L-Glutamate <=> L-Glutamyl-tRNA(Glu). tRNA(Glu) + L-Glutamate + ATP <=> L-Glutamyl-tRNA(Glu) + Diphosphate + AMP (R05578, EC 6.1.1.17). Catalysed by glutamyl-tRNA synthetase: wOo_00560, wOo_05180.
2. L-Glutamyl-tRNA(Glu) <=> (S)-4-Amino-5-oxopentanoate. Reaction R04109. No gene is listed for this step.
3. (S)-4-Amino-5-oxopentanoate <=> 5-Aminolevulinate. Reaction R02272. No gene is listed for this step.
4. 5-Aminolevulinate <=> Porphobilinogen. 2 5-Aminolevulinate <=> Porphobilinogen + 2 H2O (R00036, EC 4.2.1.24). Catalysed by porphobilinogen synthase: wOo_08340.
5. Porphobilinogen <=> Hydroxymethylbilane. 4 Porphobilinogen + H2O <=> Hydroxymethylbilane + 4 Ammonia (R00084, EC 2.5.1.61). Catalysed by hydroxymethylbilane synthase: wOo_06600.
6. Hydroxymethylbilane <=> Uroporphyrinogen III. Hydroxymethylbilane <=> Uroporphyrinogen III + H2O (R03165, EC 4.2.1.75). Catalysed by uroporphyrinogen-III synthase: wOo_06380.
7. Uroporphyrinogen III <=> Coproporphyrinogen III. Uroporphyrinogen III <=> Coproporphyrinogen III + 4 CO2 (R03197, EC 4.1.1.37). Catalysed by uroporphyrinogen decarboxylase: wOo_04390.
8. Coproporphyrinogen III <=> Protoporphyrinogen IX. Coproporphyrinogen III + Oxygen <=> Protoporphyrinogen IX + 2 CO2 + 2 H2O (R03220, EC 1.3.3.3). Catalysed by coproporphyrinogen III oxidase: wOo_05940.
9. Protoporphyrinogen IX <=> Protoporphyrin. Protoporphyrinogen IX + 3 Acceptor <=> Protoporphyrin + 3 Reduced acceptor (R12605, EC 1.3.99.-). Catalysed by protoporphyrinogen IX oxidase: wOo_08680.
10. Protoporphyrin <=> Heme. Protoporphyrin + Fe2+ <=> Heme + 2 H+ (R00310, EC 4.98.1.1). Catalysed by protoporphyrin/coproporphyrin ferrochelatase: wOo_06490.

Reaction sequence 17 (genes listed for only part of it):
1. Malonyl-[acyl-carrier protein] <=> Malonyl-[acp] methyl ester. Reaction R09543. No gene is listed for this step.
2. Malonyl-[acp] methyl ester <=> 3-Ketoglutaryl-[acp] methyl ester. Malonyl-[acp] methyl ester + Malonyl-[acyl-carrier protein] <=> 3-Ketoglutaryl-[acp] methyl ester + CO2 + Acyl-carrier protein (R10115, EC 2.3.1.179). Catalysed by 3-oxoacyl-[acyl-carrier-protein] synthase II: wOo_04980.
3. 3-Ketoglutaryl-[acp] methyl ester <=> 3-Hydroxyglutaryl-[acp] methyl ester. 3-Ketoglutaryl-[acp] methyl ester + NADPH + H+ <=> 3-Hydroxyglutaryl-[acp] methyl ester + NADP+ (R10116, EC 1.1.1.100). Catalysed by 3-oxoacyl-[acyl-carrier protein] reductase: wOo_08450.
4. 3-Hydroxyglutaryl-[acp] methyl ester <=> Enoylglutaryl-[acp] methyl ester. 3-Hydroxyglutaryl-[acp] methyl ester <=> Enoylglutaryl-[acp] methyl ester + H2O (R10117, EC 4.2.1.59). Catalysed by 3-hydroxyacyl-[acyl-carrier-protein] dehydratase: wOo_03620.
5. Enoylglutaryl-[acp] methyl ester <=> Glutaryl-[acp] methyl ester. Enoylglutaryl-[acp] methyl ester + NADPH + H+ <=> Glutaryl-[acp] methyl ester + NADP+ (R10118, EC 1.3.1.10). Catalysed by enoyl-[acyl-carrier protein] reductase I: wOo_02270.
6. Glutaryl-[acp] methyl ester <=> 3-Ketopimeloyl-[acp] methyl ester. Glutaryl-[acp] methyl ester + Malonyl-[acyl-carrier protein] <=> 3-Ketopimeloyl-[acp] methyl ester + CO2 + Acyl-carrier protein (R10119, EC 2.3.1.179). Catalysed by 3-oxoacyl-[acyl-carrier-protein] synthase II: wOo_04980.
7. 3-Ketopimeloyl-[acp] methyl ester <=> 3-Hydroxypimeloyl-[acp] methyl ester. 3-Ketopimeloyl-[acp] methyl ester + NADPH + H+ <=> 3-Hydroxypimeloyl-[acp] methyl ester + NADP+ (R10120, EC 1.1.1.100). Catalysed by 3-oxoacyl-[acyl-carrier protein] reductase: wOo_08450.
8. 3-Hydroxypimeloyl-[acp] methyl ester <=> Enoylpimeloyl-[acp] methyl ester. 3-Hydroxypimeloyl-[acp] methyl ester <=> Enoylpimeloyl-[acp] methyl ester + H2O (R10121, EC 4.2.1.59). Catalysed by 3-hydroxyacyl-[acyl-carrier-protein] dehydratase: wOo_03620.
9. Enoylpimeloyl-[acp] methyl ester <=> Pimeloyl-[acyl-carrier protein] methyl ester. Enoylpimeloyl-[acp] methyl ester + NADPH + H+ <=> Pimeloyl-[acyl-carrier protein] methyl ester + NADP+ (R10122, EC 1.3.1.10). Catalysed by enoyl-[acyl-carrier protein] reductase I: wOo_02270.
10. Pimeloyl-[acyl-carrier protein] methyl ester <=> Pimeloyl-[acyl-carrier protein]. Reaction R09725. No gene is listed for this step.

Reaction sequence 18 (genes listed for only part of it):
1. GTP <=> 2,5-Diamino-6-(5-phospho-D-ribosylamino)pyrimidin-4(3H)-one. GTP + 4 H2O <=> Formate + 2,5-Diamino-6-(5-phospho-D-ribosylamino)pyrimidin-4(3H)-one + 2 Orthophosphate (R00425, EC 3.5.4.25). Catalysed by GTP cyclohydrolase II: wOo_07280.
2. 2,5-Diamino-6-(5-phospho-D-ribosylamino)pyrimidin-4(3H)-one <=> Dihydroneopterin phosphate. Reaction R11072. No gene is listed for this step.
3. Dihydroneopterin phosphate <=> 7,8-Dihydroneopterin. Reaction R04621. No gene is listed for this step.
4. 7,8-Dihydroneopterin <=> 6-(Hydroxymethyl)-7,8-dihydropterin. 7,8-Dihydroneopterin <=> Glycolaldehyde + 6-(Hydroxymethyl)-7,8-dihydropterin (R03504, EC 4.1.2.25). Catalysed by 7,8-dihydroneopterin aldolase/epimerase/oxygenase: wOo_06890.
5. 6-(Hydroxymethyl)-7,8-dihydropterin <=> 6-Hydroxymethyl-7,8-dihydropterin diphosphate. ATP + 6-(Hydroxymethyl)-7,8-dihydropterin <=> AMP + 6-Hydroxymethyl-7,8-dihydropterin diphosphate (R03503, EC 2.7.6.3). Catalysed by 2-amino-4-hydroxy-6-hydroxymethyldihydropteridine diphosphokinase / dihydropteroate synthase: wOo_06880.
6. From the product of step 4: 6-(Hydroxymethyl)-7,8-dihydropterin <=> Dihydropteroate. 6-(Hydroxymethyl)-7,8-dihydropterin + 4-Aminobenzoate <=> Dihydropteroate + H2O (R03066, EC 2.5.1.15). Catalysed by 2-amino-4-hydroxy-6-hydroxymethyldihydropteridine diphosphokinase / dihydropteroate synthase: wOo_06880.
7. From the product of step 5: 6-Hydroxymethyl-7,8-dihydropterin diphosphate <=> Dihydropteroate. 6-Hydroxymethyl-7,8-dihydropterin diphosphate + 4-Aminobenzoate <=> Diphosphate + Dihydropteroate (R03067, EC 2.5.1.15). Catalysed by 2-amino-4-hydroxy-6-hydroxymethyldihydropteridine diphosphokinase / dihydropteroate synthase: wOo_06880.
8. Dihydropteroate <=> Dihydrofolate. ATP + Dihydropteroate + L-Glutamate <=> ADP + Orthophosphate + Dihydrofolate (R02237, EC 6.3.2.12, 6.3.2.17). Catalysed by dihydrofolate synthase / folylpolyglutamate synthase: wOo_07580.
9. Dihydrofolate <=> Tetrahydrofolate. Tetrahydrofolate + NAD+ <=> Dihydrofolate + NADH + H+ (R00936, EC 1.5.1.3). Catalysed by dihydrofolate reductase: wOo_06870. Alternatively: Tetrahydrofolate + NADP+ <=> Dihydrofolate + NADPH + H+ (R00939, EC 1.5.1.3). Catalysed by dihydrofolate reductase: wOo_06870.

Reaction sequence 19 (genes listed for only part of it):
1. Oxaloacetate <=> Phosphoenolpyruvate. Reaction R00431 or R00726 or R00341. No gene is listed for this step.
2. Phosphoenolpyruvate <=> 2-Phospho-D-glycerate. 2-Phospho-D-glycerate <=> Phosphoenolpyruvate + H2O (R00658, EC 4.2.1.11). Catalysed by enolase 1/2/3: wOo_04230.
3. 2-Phospho-D-glycerate <=> 3-Phospho-D-glycerate (R01518, EC 5.4.2.12). Catalysed by 2,3-bisphosphoglycerate-independent phosphoglycerate mutase: wOo_04120.
4. 3-Phospho-D-glycerate <=> 3-Phospho-D-glyceroyl phosphate. Reaction R01512 (wOo_00790), as in step 2 of reaction sequence 14.
5. 3-Phospho-D-glyceroyl phosphate <=> D-Glyceraldehyde 3-phosphate. Reaction R01061 (wOo_05840), as in step 3 of reaction sequence 14.
6. D-Glyceraldehyde 3-phosphate <=> Glycerone phosphate. Reaction R01015 (wOo_04840), as in step 4 of reaction sequence 14.
7. Glycerone phosphate + D-Glyceraldehyde 3-phosphate <=> D-Fructose 1,6-bisphosphate. Reaction R01068 (wOo_05050), as in step 5 of reaction sequence 14.
8. D-Fructose 1,6-bisphosphate <=> D-Fructose 6-phosphate. Reaction R00762 (wOo_09770), as in step 6 of reaction sequence 14.

Reaction sequence 20 (genes listed for only part of it):
1. Chorismate <=> 4-Hydroxybenzoate. Reaction R01302. No gene is listed for this step.
2. 4-Hydroxybenzoate + all-trans-Polyprenyl diphosphate <=> 4-Hydroxy-3-polyprenylbenzoate. all-trans-Polyprenyl diphosphate + 4-Hydroxybenzoate <=> 4-Hydroxy-3-polyprenylbenzoate + Diphosphate (R05000, EC 2.5.1.39). Catalysed by 4-hydroxybenzoate polyprenyltransferase: wOo_08240.
3. 4-Hydroxy-3-polyprenylbenzoate <=> 2-Polyprenylphenol. 2-Polyprenylphenol + CO2 <=> 4-Hydroxy-3-polyprenylbenzoate (R04985, EC 4.1.1.98). Catalysed by 4-hydroxy-3-polyprenylbenzoate decarboxylase: wOo_09580; flavin prenyltransferase: wOo_03170.
4. 2-Polyprenylphenol <=> 2-Polyprenyl-6-hydroxyphenol. Reaction R08768. No gene is listed for this step.
5. 2-Polyprenyl-6-hydroxyphenol <=> 2-Polyprenyl-6-methoxyphenol. 2-Polyprenyl-6-hydroxyphenol + S-Adenosyl-L-methionine <=> 2-Polyprenyl-6-methoxyphenol + S-Adenosyl-L-homocysteine (R08769, EC 2.1.1.222). Catalysed by 2-polyprenyl-6-hydroxyphenyl methylase / 3-demethylubiquinone-9 3-methyltransferase: wOo_06110.
6. 2-Polyprenyl-6-methoxyphenol <=> 2-Methoxy-6-all-trans-polyprenyl-1,4-benzoquinol. 2-Polyprenyl-6-methoxyphenol + Oxygen <=> 2-Methoxy-6-all-trans-polyprenyl-1,4-benzoquinol + H2O (R12658, EC 1.14.13.-). Catalysed by 2-octaprenyl-6-methoxyphenol hydroxylase: wOo_09670.
7. 2-Methoxy-6-all-trans-polyprenyl-1,4-benzoquinol <=> 5-Methoxy-2-methyl-3-(all-trans-polyprenyl)benzene-1,4-diol. S-Adenosyl-L-methionine + 2-Methoxy-6-all-trans-polyprenyl-1,4-benzoquinol <=> S-Adenosyl-L-homocysteine + 5-Methoxy-2-methyl-3-(all-trans-polyprenyl)benzene-1,4-diol (R09737, EC 2.1.1.201). Catalysed by demethylmenaquinone methyltransferase / 2-methoxy-6-polyprenyl-1,4-benzoquinol methylase: wOo_08560.
8. 5-Methoxy-2-methyl-3-(all-trans-polyprenyl)benzene-1,4-diol <=> 3-Demethylubiquinol. 5-Methoxy-2-methyl-3-(all-trans-polyprenyl)benzene-1,4-diol + Reduced acceptor + Oxygen <=> 3-Demethylubiquinol + Acceptor + H2O (R12067, EC 1.14.99.60). Catalysed by 3-demethoxyubiquinol 3-hydroxylase: wOo_00240.
9. 3-Demethylubiquinol <=> Ubiquinol. S-Adenosyl-L-methionine + 3-Demethylubiquinol <=> S-Adenosyl-L-homocysteine + Ubiquinol (R12657, EC 2.1.1.64). Catalysed by 2-polyprenyl-6-hydroxyphenyl methylase / 3-demethylubiquinone-9 3-methyltransferase: wOo_06110.

Reaction sequence 21:
1. L-Glutamine <=> Carbamoyl phosphate. 2 ATP + L-Glutamine + HCO3- + H2O <=> 2 ADP + Orthophosphate + L-Glutamate + Carbamoyl phosphate (R00575, EC 6.3.5.5). Catalysed by carbamoyl-phosphate synthase large subunit: wOo_09990; carbamoyl-phosphate synthase small subunit: wOo_10540.
2. Carbamoyl phosphate <=> N-Carbamoyl-L-aspartate. Carbamoyl phosphate + L-Aspartate <=> Orthophosphate + N-Carbamoyl-L-aspartate (R01397, EC 2.1.3.2). Catalysed by aspartate carbamoyltransferase catalytic subunit: wOo_04050.
3. N-Carbamoyl-L-aspartate <=> (S)-Dihydroorotate. (S)-Dihydroorotate + H2O <=> N-Carbamoyl-L-aspartate (R01993, EC 3.5.2.3). Catalysed by dihydroorotase: wOo_05160.
4. (S)-Dihydroorotate <=> Orotate. (S)-Dihydroorotate + Quinone <=> Orotate + Hydroquinone (R01868, EC 1.3.5.2). Catalysed by dihydroorotate dehydrogenase: wOo_05030.
5. Orotate + 5-Phospho-alpha-D-ribose 1-diphosphate <=> Orotidine 5'-phosphate. Orotidine 5'-phosphate + Diphosphate <=> Orotate + 5-Phospho-alpha-D-ribose 1-diphosphate (R01870, EC 2.4.2.10). Catalysed by orotate phosphoribosyltransferase: wOo_06570.
6. Orotidine 5'-phosphate <=> UMP. Orotidine 5'-phosphate <=> UMP + CO2 (R00965, EC 4.1.1.23). Catalysed by orotidine-5'-phosphate decarboxylase: wOo_05960.

Reaction sequence 22 (genes listed for only part of it):
1. Tetrahydrofolate <=> 5,10-Methylenetetrahydrofolate. 5,10-Methylenetetrahydrofolate + Glycine + H2O <=> Tetrahydrofolate + L-Serine (R00945, EC 2.1.2.1). Catalysed by glycine hydroxymethyltransferase: wOo_04430.
2. 5,10-Methylenetetrahydrofolate <=> 5,10-Methenyltetrahydrofolate. 5,10-Methylenetetrahydrofolate + NADP+ <=> 5,10-Methenyltetrahydrofolate + NADPH (R01220, EC 1.5.1.5). Catalysed by methylenetetrahydrofolate dehydrogenase (NADP+) / methenyltetrahydrofolate cyclohydrolase: wOo_03180.
3. 5,10-Methenyltetrahydrofolate <=> 10-Formyltetrahydrofolate. 5,10-Methenyltetrahydrofolate + H2O <=> 10-Formyltetrahydrofolate + H+ (R01655, EC 3.5.4.9). Catalysed by methylenetetrahydrofolate dehydrogenase (NADP+) / methenyltetrahydrofolate cyclohydrolase: wOo_03180.
4. 10-Formyltetrahydrofolate <=> Tetrahydrofolate. Reaction R00943. No gene is listed for this step.

Reaction sequence 23 (genes listed for only part of it):
1. Acetyl-CoA <=> Malonyl-CoA. Reaction R00742. No gene is listed for this step.
2. Malonyl-CoA <=> Malonyl-[acyl-carrier protein]. Malonyl-CoA + Acyl-carrier protein <=> CoA + Malonyl-[acyl-carrier protein] (R01626, EC 2.3.1.39). Catalysed by [acyl-carrier-protein] S-malonyltransferase: wOo_04110.
3. From the substrate of step 1: Acetyl-CoA <=> Acetyl-[acyl-carrier protein]. Reaction R01624. No gene is listed for this step.
4. Acetyl-[acyl-carrier protein] + Malonyl-[acyl-carrier protein] <=> Acetoacetyl-[acp]. Reaction R04355 (wOo_04980), as in step 1 of reaction sequence 1.
Alternative to steps 3-4: Acetyl-CoA + Malonyl-[acyl-carrier protein] <=> Acetoacetyl-[acp]. Acetyl-CoA + Malonyl-[acyl-carrier protein] <=> Acetoacetyl-[acp] + CoA + CO2 (R10707, EC 2.3.1.180). Catalysed by 3-oxoacyl-[acyl-carrier-protein] synthase III: wOo_07970.

Reaction sequence 24 (genes listed for only part of it):
1. Dimethylallyl diphosphate + Isopentenyl diphosphate <=> Geranyl diphosphate. Dimethylallyl diphosphate + Isopentenyl diphosphate <=> Diphosphate + Geranyl diphosphate (R01658, EC 2.5.1.1). Catalysed by farnesyl diphosphate synthase: wOo_04960.
2. Geranyl diphosphate + Isopentenyl diphosphate <=> trans,trans-Farnesyl diphosphate. Geranyl diphosphate + Isopentenyl diphosphate <=> Diphosphate + trans,trans-Farnesyl diphosphate (R02003, EC 2.5.1.10). Catalysed by farnesyl diphosphate synthase: wOo_04960.
3. trans,trans-Farnesyl diphosphate + Isopentenyl diphosphate <=> Geranylgeranyl diphosphate. Reaction R02061. No gene is listed for this step.

Further reactions:
Propanoyl-CoA <=> (S)-Methylmalonyl-CoA. ATP + Propanoyl-CoA + HCO3- <=> ADP + Orthophosphate + (S)-Methylmalonyl-CoA (R01859, EC 6.4.1.3). Catalysed by propionyl-CoA carboxylase alpha subunit: wOo_00540; propionyl-CoA carboxylase beta subunit: wOo_02180.
L-Methionine <=> S-Adenosyl-L-methionine. Orthophosphate + Diphosphate + S-Adenosyl-L-methionine <=> ATP + L-Methionine + H2O (R00177, EC 2.5.1.6). Catalysed by S-adenosylmethionine synthetase: wOo_08930.
trans-Anhydromevalonate 5-phosphate <=> Isopentenyl phosphate. trans-Anhydromevalonate 5-phosphate <=> Isopentenyl phosphate + CO2 (R12895, EC 4.1.1.126). Catalysed by flavin prenyltransferase: wOo_03170.
2-Phosphoglycolate <=> Glycolate. 2-Phosphoglycolate + H2O <=> Glycolate + Orthophosphate (R01334, EC 3.1.3.18). Catalysed by phosphoglycolate phosphatase: wOo_05670.
Glycine <=> Ammonia. Glycine + Tetrahydrofolate + NAD+ <=> 5,10-Methylenetetrahydrofolate + Ammonia + CO2 + NADH + H+ (R01221, EC 1.4.1.27). Catalysed by dihydrolipoyl dehydrogenase: wOo_00040, wOo_09510.
Demethylmenaquinol <=> Menaquinol. Demethylmenaquinol + S-Adenosyl-L-methionine <=> Menaquinol + S-Adenosyl-L-homocysteine (R09736, EC 2.1.1.163). Catalysed by demethylmenaquinone methyltransferase / 2-methoxy-6-polyprenyl-1,4-benzoquinol methylase: wOo_08560.
L-Cystathionine <=> L-Homocysteine. L-Cystathionine + H2O <=> L-Homocysteine + Ammonia + Pyruvate (R01286, EC 4.4.1.13). Catalysed by cysteine-S-conjugate beta-lyase: wOo_08860.
Coproporphyrin III <=> Fe-coproporphyrin III. Fe-coproporphyrin III + 2 H+ <=> Coproporphyrin III + Fe2+ (R11329, EC 4.99.1.9). Catalysed by protoporphyrin/coproporphyrin ferrochelatase: wOo_06490.
(Z)-But-2-ene-1,2,3-tricarboxylate <=> (2S,3R)-3-Hydroxybutane-1,2,3-tricarboxylate. (2S,3R)-3-Hydroxybutane-1,2,3-tricarboxylate <=> (Z)-But-2-ene-1,2,3-tricarboxylate + H2O (R04425, EC 4.2.1.99). Catalysed by aconitate hydratase A / 2-methylisocitrate dehydratase: wOo_08300.
D-Mannose 6-phosphate <=> D-Mannose 1-phosphate (R01818, EC 5.4.2.8). Catalysed by phosphomannomutase: wOo_10050.
4-(Cytidine 5'-diphospho)-2-C-methyl-D-erythritol <=> 2-Phospho-4-(cytidine 5'-diphospho)-2-C-methyl-D-erythritol. 4-(Cytidine 5'-diphospho)-2-C-methyl-D-erythritol + ATP <=> 2-Phospho-4-(cytidine 5'-diphospho)-2-C-methyl-D-erythritol + ADP (R05634, EC 2.7.1.148). Catalysed by 4-diphosphocytidyl-2-C-methyl-D-erythritol kinase: wOo_08770.
Oxaloacetate <=> L-Aspartate. L-Aspartate + 2-Oxoglutarate <=> Oxaloacetate + L-Glutamate (R00355, EC 2.6.1.1). Catalysed by aspartate aminotransferase: wOo_04400.
Glycine <=> 5-Aminolevulinate. Succinyl-CoA + Glycine <=> 5-Aminolevulinate + CoA + CO2 (R00830, EC 2.3.1.37). Catalysed by 5-aminolevulinate synthase: wOo_05590.
N-Acetyl-L-glutamate <=> N-Acetyl-L-glutamate 5-phosphate. ATP + N-Acetyl-L-glutamate <=> ADP + N-Acetyl-L-glutamate 5-phosphate (R02649, EC 2.7.2.8). Catalysed by acetylglutamate kinase: wOo_05300.
Anthraniloyl-CoA <=> 2-Methylquinolin-4-ol. Anthraniloyl-CoA + 2 Malonyl-CoA <=> 2-Methylquinolin-4-ol + 3 CO2 + 3 CoA (R12049, EC 2.3.1.-). Catalysed by acyl carrier protein: wOo_04970.
Pyridoxine phosphate <=> Pyridoxal phosphate. Pyridoxine phosphate + Oxygen <=> Hydrogen peroxide + Pyridoxal phosphate (R00278, EC 1.4.3.5). Catalysed by pyridoxamine 5'-phosphate oxidase: wOo_02140.
IMP <=> Inosine. IMP + H2O <=> Inosine + Orthophosphate (R01126, EC 3.1.3.5). Catalysed by 5'/3'-nucleotidase: wOo_06930.
AMP <=> Adenosine. AMP + H2O <=> Adenosine + Orthophosphate (R00183, EC 3.1.3.5). Catalysed by 5'/3'-nucleotidase: wOo_06930.
UDP-N-acetyl-alpha-D-glucosamine <=> UDP-N-acetyl-3-(1-carboxyvinyl)-D-glucosamine. Phosphoenolpyruvate + UDP-N-acetyl-alpha-D-glucosamine <=> UDP-N-acetyl-3-(1-carboxyvinyl)-D-glucosamine + Orthophosphate (R00660, EC 2.5.1.7). Catalysed by UDP-N-acetylglucosamine 1-carboxyvinyltransferase: wOo_03240.
UDP-N-acetyl-3-(1-carboxyvinyl)-D-glucosamine <=> UDP-N-acetylmuramate. UDP-N-acetylmuramate + NAD+ <=> UDP-N-acetyl-3-(1-carboxyvinyl)-D-glucosamine + NADH + H+ (R03191, EC 1.3.1.98). Catalysed by UDP-N-acetylmuramate dehydrogenase: wOo_06610.
UDP-N-acetyl-3-(1-carboxyvinyl)-D-glucosamine <=> UDP-N-acetylmuramate. UDP-N-acetylmuramate + NADP+ <=> UDP-N-acetyl-3-(1-carboxyvinyl)-D-glucosamine + NADPH + H+ (R03192, EC 1.3.1.98). Catalysed by UDP-N-acetylmuramate dehydrogenase: wOo_06610.
Ammonia <=> L-Glutamine. ATP + L-Glutamate + Ammonia <=> ADP + Orthophosphate + L-Glutamine (R00253, EC 6.3.1.2). Catalysed by glutamine synthetase: wOo_09620.
(2R)-3-Sulfolactate <=> 3-Sulfopyruvate. (2R)-3-Sulfolactate + NAD+ <=> 3-Sulfopyruvate + NADH + H+ (R07136, EC 1.1.1.37). Catalysed by malate dehydrogenase: wOo_07720.
L-Tyrosine <=> 3-(4-Hydroxyphenyl)pyruvate. L-Tyrosine + 2-Oxoglutarate <=> 3-(4-Hydroxyphenyl)pyruvate + L-Glutamate (R00734, EC 2.6.1.1). Catalysed by aspartate aminotransferase: wOo_04400.
1D-myo-Inositol 3-phosphate <=> myo-Inositol. 1D-myo-Inositol 3-phosphate + H2O <=> myo-Inositol + Orthophosphate (R01187, EC 3.1.3.25). Catalysed by myo-inositol-1(or 4)-monophosphatase: wOo_05580.
Dihydrolipoylprotein <=> Lipoylprotein. Dihydrolipoylprotein + NAD+ <=> Lipoylprotein + NADH + H+ (R03815, EC 1.8.1.4). Catalysed by dihydrolipoyl dehydrogenase: wOo_00040, wOo_09510.
1-Acyl-sn-glycerol 3-phosphate <=> Phosphatidate. Phosphatidate + CoA <=> 1-Acyl-sn-glycerol 3-phosphate + Acyl-CoA (R02241, EC 2.3.1.51). Catalysed by 1-acyl-sn-glycerol-3-phosphate acyltransferase: wOo_09360.
GMP <=> Guanosine. GMP + H2O <=> Guanosine + Orthophosphate (R01227, EC 3.1.3.5). Catalysed by 5'/3'-nucleotidase: wOo_06930.
Phenylpyruvate <=> L-Phenylalanine. L-Phenylalanine + 2-Oxoglutarate <=> Phenylpyruvate + L-Glutamate (R00694, EC 2.6.1.1). Catalysed by aspartate aminotransferase: wOo_04400.
Ubiquinone + NADH + H+ => Ubiquinol + NAD+. Ubiquinone + NADH + H+ + 4 H+ <=> Ubiquinol + NAD+ + 4 H+ (R11945, EC 7.1.1.2). Catalysed by NADH-quinone oxidoreductase subunit A: wOo_07750; NADH-quinone oxidoreductase subunit B: wOo_07740; NADH-quinone oxidoreductase subunit C: wOo_07730; NADH-quinone oxidoreductase subunit D: wOo_02070; NADH-quinone oxidoreductase subunit E: wOo_04910; NADH-quinone oxidoreductase subunit F: wOo_02300; NADH-quinone oxidoreductase subunit G: wOo_00320; NADH-quinone oxidoreductase subunit H: wOo_00310; NADH-quinone oxidoreductase subunit I: wOo_02260; NADH-quinone oxidoreductase subunit J: wOo_08100; NADH-quinone oxidoreductase subunit K: wOo_08090; NADH-quinone oxidoreductase subunit L: wOo_08080; NADH-quinone oxidoreductase subunit M: wOo_08070; NADH-quinone oxidoreductase subunit N: wOo_08060.
D-Ribose 5-phosphate <=> 5-Phospho-alpha-D-ribose 1-diphosphate. ATP + D-Ribose 5-phosphate <=> AMP + 5-Phospho-alpha-D-ribose 1-diphosphate (R01049, EC 2.7.6.1). Catalysed by ribose-phosphate pyrophosphokinase: wOo_03930.
2-Oxoadipate <=> Glutaryl-CoA. 2-Oxoadipate + CoA + NAD+ <=> Glutaryl-CoA + CO2 + NADH + H+ (R01933, EC 1.2.1.-). Catalysed by dihydrolipoyl dehydrogenase: wOo_00040, wOo_09510; 2-oxoglutarate dehydrogenase E2 component (dihydrolipoamide succinyltransferase): wOo_02620.
Malonyl-[acyl-carrier protein] + Hexadecanoyl-[acp] <=> 3-Oxostearoyl-[acp]. Hexadecanoyl-[acp] + Malonyl-[acyl-carrier protein] <=> 3-Oxostearoyl-[acp] + Acyl-carrier protein + CO2 (R07762, EC 2.3.1.179). Catalysed by 3-oxoacyl-[acyl-carrier-protein] synthase II: wOo_04980.
3-Oxostearoyl-[acp] <=> (3R)-3-Hydroxyoctadecanoyl-[acyl-carrier protein]. 3-Oxostearoyl-[acp] + NADPH + H+ <=> (3R)-3-Hydroxyoctadecanoyl-[acyl-carrier protein] + NADP+ (R07763, EC 1.1.1.100). Catalysed by 3-oxoacyl-[acyl-carrier protein] reductase: wOo_08450.

The pathway described above: Metabolic pathways - Wolbachia endosymbiont of Onchocerca ochengi
KEGG pathway woo01100
